One subsystem of Path2Models BMID000000140347, a genome-scale metabolic model of Aggregatibacter actinomycetemcomitans ANH9381: 2 reactions and 6 genes.
The model assigns no subsystems; reactions are grouped by the KEGG pathway of their KEGG reaction, so a group may be only a fragment of its pathway. Arrows are two-way because the pipeline did not curate directions.

reaction | equation | compartment | EC | gene rule | PMID
butanoyl-CoA:acetyl-CoA C-butanoyltransferase | CoA + 3-oxohexanoyl-CoA ⇌ acetyl-CoA(4-) + butanoyl-CoA | intracellular | 2.3.1.155, 2.3.1.16, 2.3.1.9 | ANH9381_0412 | -
Palmitoyl-CoA hydrolase | H2O + palmitoyl-CoA ⇌ H(+) + palmitate + CoA | intracellular | 3.1.2.2, 3.1.2.22 | ANH9381_1156 or ANH9381_2060 or ANH9381_0309 or ANH9381_2051 or MetaCyc_GHNV_195_MONOMER | -

Genes: ANH9381_0412, ANH9381_1156, ANH9381_2060, ANH9381_0309, ANH9381_2051, MetaCyc_GHNV_195_MONOMER

Subsystem: Fatty acid elongation